pyruvate fermentation to acetate VIII in an organism or community that the file does not name
Subsystem of GCF_000203855.3_ASM20385v3_genomic (zimmmermann-kogadeeva-group/GEMsembler), a genome-scale metabolic model of an organism or community that the file does not name. It holds 3 reactions and 5 genes.

reaction | equation | compartment | EC | gene rule | PMID
pyruvate:thiamin diphosphate acetaldehydetransferase (decarboxylating) | H+ + Pyruvate + TPP => CO2 + 2-Hydroxyethyl-ThPP | cytosol | 2.2.1.6, 4.1.3.18 | (NC_004567.2_1948063_1946960 or NC_004567.2_927169_928845) and NC_004567.2_1946955_1945981 | -
Acetaldehyde:NADP+ oxidoreductase | H2O + NADP + Acetaldehyde => 2 H+ + NADPH + Acetate | cytosol | 1.2.1.4 | NC_004567.2_2751334_2752698 | -
6-Oxohexanoate:NADP oxidoreductase | H2O + NADP + 6-Oxohexanoate <=> 2 H+ + NADPH + Adipate | cytosol | 1.2.1.63 | NC_004567.2_2751340_2752707 | -